L-ascorbate biosynthesis I (L-galactose pathway) in an organism or community that the file does not name
Subsystem of Model Exported from COBRA Toolbox (duartetorreserick/Genome-scale_metabolic_reconstruction), a genome-scale metabolic model of an organism or community that the file does not name. It holds 4 reactions and 13 genes.
The model file names no subsystems; reactions are grouped by the subsystem or pathway that their identifiers have in BiGG, VMH, KEGG or MetaCyc, so a group may be only a fragment of its pathway.

- phosphate + GDP-beta-L-galactose → H+ + beta-L-galactose 1-phosphate + GDP in the cytosol. GDP-L-galactose phosphorylase (EC 2.7.7.69), encoded by G_PHVUL.008G269600 or G_PHVUL.006G046700.
- H2O + beta-L-galactose 1-phosphate → phosphate + L-galactopyranose in the cytosol. RXNQT-4142 (EC 3.1.3.93), encoded by G_PHVUL.003G084500 or G_PHVUL.009G005100 or G_PHVUL.006G142400 or G_PHVUL.002G004200 or G_PHVUL.002G004300 or G_PHVUL.001G078300 or G_PHVUL.009G221900 or G_PHVUL.009G169900 or G_PHVUL.003G126200.
- NAD+ + L-galactopyranose → H+ + L-galactono-1,4-lactone + NADH in the cytosol. rxn07490 (EC 1.1.1.316), encoded by G_PHVUL.002G216600.
- L-galactono-1,4-lactone + 2 an oxidized c-type cytochrome → 3 H+ + 2 a reduced c-type cytochrome + L-ascorbate in the cytosol. GLDHase (EC 1.3.2.3), encoded by G_PHVUL.007G247900.